One subsystem of 1496.5982.PATRIC.KEGGprot.bhi (csbl/cdifficile_diet_interactions), a genome-scale metabolic model of an organism or community that the file does not name: 17 reactions and 22 genes.
The model file names no subsystems; reactions are grouped by the subsystem or pathway that their identifiers have in BiGG, VMH, KEGG or MetaCyc, so a group may be only a fragment of its pathway.
The model names genes by KEGG entries, such as palb:EJC50_28960. These are probably homologs, not this organism's own genes.

reaction | equation | compartment | EC | gene rule | PMID
Atp:D-Glucosamine 6-Phosphotransferase | GLUM + ATP <-> ADP + H+ + D-Glucosamine phosphate | cytosol | 2.7.1.1, 2.7.1.8 | palb:EJC50_28960 | -
Phosphoglucosamine Mutase | D-Glucosamine phosphate <-> D-Glucosamine1-phosphate | cytosol | 5.4.2.10 | cdf:CD630_01190 | -
Glucosamine-1-Phosphate N-Acetyltransferase | D-Glucosamine1-phosphate + Acetyl-CoA -> CoA + H+ + N-Acetyl-D-glucosamine1-phosphate | cytosol | 2.3.1.157 | cdf:CD630_35150 | -
Udp-N-Acetylglucosamine Diphosphorylase | UTP + N-Acetyl-D-glucosamine1-phosphate <-> PPi + UDP-N-acetylglucosamine | cytosol | 2.7.7.23 | cdf:CD630_35150 | -
Phosphoenolpyruvate:Udp-N-Acetyl-D-Glucosamine 1-Carboxyvinyl-Transferase | Phosphoenolpyruvate + UDP-N-acetylglucosamine -> UDP-N-acetylglucosamine enolpyruvate + Phosphate | cytosol | 2.5.1.7 | pdc:CDIF630_00239 | -
UDP-N-acetylmuramate:NADP+ oxidoreductase | UDP-MurNAc + NADP <-> NADPH + H+ + UDP-N-acetylglucosamine enolpyruvate | cytosol | 1.1.1.158, 1.3.1.98 | cdf:CD630_34020 | -
UDP-N-acetylmuramate:NADP+ oxidoreductase | UDP-MurNAc + NAD <-> NADH + H+ + UDP-N-acetylglucosamine enolpyruvate | cytosol | 1.1.1.158, 1.3.1.98 | cdf:CD630_34020 | -
Udp-N-Acetylglucosamine Hydro-Lyase (Inverting; Udp-2-Acetamido-2,6-Dideoxy-Beta-L-Arabino-Hexos-4-Ulose-Forming) | UDP-N-acetylglucosamine -> UDP-2-acetamido-2,6-dideoxy-beta-L-arabino-4-hexulose + H2O | cytosol | 4.2.1.115 | gah:GAH_01467 | -
UDP-N-acetyl-D-glucosamine 2-epimerase | UDP-N-acetylglucosamine <-> UDP-N-acetyl-D-mannosamine | cytosol | 5.1.3.14 | cdf:CD630_10330 | -
N-Acetyl-D-glucosamine-6-phosphate amidohydrolase | H2O + N-Acetyl-D-glucosamine 6-phosphate <-> Acetate + D-Glucosamine phosphate | cytosol | 3.5.1.25 | cdf:CD630_10100 or tto:Thethe_02000 or cdf:CD630_34530 | -
D-Glucosamine-6-Phosphate Aminohydrolase (Ketol Isomerizing) | H2O + D-Glucosamine phosphate <-> NH3 + 6-O-phosphonato-beta-D-fructofuranose | cytosol | 3.5.99.6 | cdf:CD630_10110 | -
Protein-N(pai)-phosphohistidine:sugar N(pai)-phosphotransferase | N-Acetylmuramate + Protein N-pros-phosphohistidine <-> 2-acetamido-3-O-[(1R)-1-carboxylatoethyl]-2-deoxy-6-O-phosphonato-beta-D-glucopyranose + Protein histidine | cytosol | 2.7.1.69 | cdc:CD196_2357 or cdf:CD630_31030 or pdc:CDIF630_03341 | -
Protein-N(pai)-phosphohistidine:sugar N(pai)-phosphotransferase | N-Acetyl-beta-D-glucosamine + Protein N-pros-phosphohistidine <-> N-Acetyl-D-glucosamine 6-phosphate + Protein histidine | cytosol | 2.7.1.69 | cdc:CD196_2881 | -
N-Acetyl-D-glucosamine 6-phosphate 2-epimerase | N-Acetyl-D-glucosamine 6-phosphate <-> N-Acetylmannosamine 6-phosphate | cytosol | 5.1.3.9 | noe:CLI64_15455 or len:LEP3755_23670 or cdf:CD630_22410 | -
N-Acetylmuramate 6-Phosphate Hydro-Lyase (N-Acetyl-D-Glucosamine 6-Phosphate Forming) | 2-acetamido-3-O-[(1R)-1-carboxylatoethyl]-2-deoxy-6-O-phosphonato-beta-D-glucopyranose + H2O <-> D-Lactate + N-Acetyl-D-glucosamine 6-phosphate | cytosol | 4.2.1.126 | cdf:CD630_30460 | -
chitobiose N-acetylglucosaminohydrolase | Chitobiose + H2O <-> 2 N-Acetyl-beta-D-glucosamine | cytosol | 3.2.1.52 | abra:BN85314460 or erm:EYR00_13265 | -
N-Acetylneuraminate pyruvate-lyase (N-acetyl-D-mannosamine-forming) | 5-acetamido-3,5-dideoxy-D-glycero-beta-D-galacto-non-2-ulopyranosonate <-> N-Acetyl-D-mannosamine + Pyruvate | cytosol | 4.1.3.3 | cdf:CD630_22400 | -

Subsystem: Amino sugar and nucleotide sugar metabolism